Lactobacillus saerimneri 30a (Tjmoutinho/Lactobacillus), a genome-scale metabolic model of Ligilactobacillus saerimneri 30a: subsystems with one or two reactions
The model file names no subsystems; reactions are grouped by the subsystem or pathway that their identifiers have in BiGG, VMH, KEGG or MetaCyc, so a group may be only a fragment of its pathway.

Limonene and pinene degradation
1. trans-2-Methyl-5-isopropylhexa-2,5-dienal dehydrogenase, EC 1.2.1.-
   H2O + NAD + trans-2-Methyl-5-isopropylhexa-2,5-dienal <-> NADH + 2 H+ + trans-2-Methyl-5-isopropylhexa-2,5-dienoic acid  (cytosol)
   Genes: 1227363_._6_._peg_._391
2. cis-2-Methyl-5-isopropylhexa-2,5-dienal dehydrogenase, EC 1.2.1.-
   H2O + NAD + cis-2-Methyl-5-isopropylhexa-2,5-dienal <-> NADH + 2 H+ + cis-2-Methyl-5-isopropylhexa-2,5-dienoic acid  (cytosol)
   Genes: 1227363_._6_._peg_._391

(aminomethyl)phosphonate degradation
1. diphosphate phosphohydrolase, EC 3.6.1.1
   H2O + PPi -> 2 Phosphate + H+  (cytosol)
   Genes: 1227363_._6_._peg_._1170

beta-Alanine metabolism
1. N-Acetyl-beta-alanine amidohydrolase, EC 3.5.1.21
   H2O + N-Acetyl-beta-alanine <-> Acetate + beta-Alanine  (cytosol)
   Genes: 1227363_._6_._peg_._265

Phosphonate and phosphinate metabolism
1. CTP:ethanolamine-phosphate cytidylyltransferase, EC 2.7.7.14
   CTP + Ciliatine <-> PPi + H+ + CMPciliatine  (cytosol)
   Genes: 1227363_._6_._peg_._1364

Inositol phosphate metabolism
1. 1D-myo-Inositol 1-phosphate phosphohydrolase, EC 3.1.3.25
   H2O + Inositol 1-phosphate -> Phosphate + L-Inositol  (cytosol)
   Genes: 1227363_._6_._peg_._342
2. 1D-myo-Inositol 4-phosphate phosphohydrolase, EC 3.1.3.25
   H2O + Inositol 4-phosphate -> Phosphate + L-Inositol  (cytosol)
   Genes: 1227363_._6_._peg_._342

pyruvate fermentation to opines
1. N-(D-1-carboxyethyl)-beta-alanine:NAD+ oxidoreductase (beta-alanine-forming), EC 1.5.1.26
   H2O + NAD + beta-Alanopine <-> NADH + Pyruvate + H+ + beta-Alanine  (cytosol)
   Genes: 1227363_._6_._peg_._1200

Phenylalanine metabolism
1. acetaldehyde:NAD+ oxidoreductase (CoA-acetylating), EC 1.2.1.10
   NAD + CoA + Acetaldehyde <-> NADH + Acetyl-CoA + H+  (cytosol)
   Genes: 1227363_._6_._peg_._503
2. L-Phenylalanine:2-oxoglutarate aminotransferase, EC 2.6.1.1, 2.6.1.5, 2.6.1.57
   2-Oxoglutarate + L-Phenylalanine <-> L-Glutamate + Phenylpyruvate  (cytosol)
   Genes: 1227363_._6_._peg_._1168

Sphingolipid metabolism
1. Sphingomyelin cholinephosphohydrolase, EC 3.1.4.12
   H2O + Sphingomyelin <-> H+ + Ceramide + Phosphocholine  (cytosol)
   Genes: 1227363_._6_._peg_._443

fructan biosynthesis
1. sucrose:sucrose 1'-beta-D-fructosyltransferase, EC 2.4.1.99
   2 Sucrose <-> D-Glucose + 1F-beta-D-Fructosylsucrose  (cytosol)
   Genes: 1227363_._6_._peg_._1028

glycerol degradation I
1. glycerol transport in/out via diffusion reversible
   Glycerol [cytosol] <-> Glycerol [extracellular]
   Genes: 1227363_._6_._peg_._115

citrate lyase activation
1. ATP:3'-dephospho-CoA 5-triphosphoribosyltransferase, EC 2.4.2.52, 2.7.8.25
   ATP + Dephospho-CoA <-> Adenine + 2'-(5''-triphosphoribosyl)-3'-dephospho-CoA  (cytosol)
   Genes: 1227363_._6_._peg_._870

Clavulanic acid biosynthesis
1. rxn03762, EC 2.5.1.66
   L-Arginine + Glyceraldehyde3-phosphate <-> Phosphate + H+ + L-N2-(2-Carboxyethyl)arginine  (cytosol)
   Genes: 1227363_._6_._peg_._1472 or 1227363_._6_._peg_._860

Riboflavin metabolism
1. ATP:riboflavin 5'-phosphotransferase, EC 2.7.1.26
   ATP + Riboflavin <-> ADP + FMN + H+  (cytosol)
   Genes: 1227363_._6_._peg_._1396 and 1227363_._6_._peg_._1396
2. ATP:FMN adenylyltransferase, EC 2.7.7.2
   ATP + FMN -> PPi + FAD  (cytosol)
   Genes: 1227363_._6_._peg_._1396 and 1227363_._6_._peg_._1396

Carbon fixation in photosynthetic organisms
1. Sedoheptulose 1,7-bisphosphate D-glyceraldehyde-3-phosphate-lyase, EC 4.1.2.-, 4.1.2.13
   Sedoheptulose 1,7-bisphosphate <-> Glycerone-phosphate + D-Erythrose4-phosphate  (cytosol)
   Genes: 1227363_._6_._peg_._15
2. D-Fructose 6-phosphate:D-glyceraldehyde-3-phosphate glycolaldehyde transferase, EC 2.2.1.1
   D-fructose-6-phosphate + Glyceraldehyde3-phosphate <-> D-Xylulose5-phosphate + D-Erythrose4-phosphate  (cytosol)
   Genes: 1227363_._6_._peg_._1146 or 1227363_._6_._peg_._197

Synthesis and degradation of ketone bodies
1. acetyl-CoA:acetoacetyl-CoA C-acetyltransferase (thioester-hydrolysing, carboxymethyl-forming), EC 2.3.3.10, 4.1.3.5
   H2O + Acetyl-CoA + Acetoacetyl-CoA -> CoA + H+ + HMG-CoA  (cytosol)
   Genes: 1227363_._6_._peg_._1088

Ether lipid metabolism
1. rxn07261, EC 2.7.8.1
   CMP + 2 H+ + Plasmenylethanolamine <-> CDPethanolamine + 1-Alkenyl-2-acylglycerol  (cytosol)
   Genes: 1227363_._6_._peg_._799
2. CDPethanolamine:1-alkyl-2-acylglycerol ethanolaminephosphotransferase, EC 2.7.8.1
   CDPethanolamine + 1-Alkyl-2-acylglycerol <-> CMP + 2 H+ + 1-Alkyl-2-acylglycerophosphoethanolamine  (cytosol)
   Genes: 1227363_._6_._peg_._799

succinoglycan biosynthesis
1. UDP galactose:undecaprenyl-phosphate galactose phosphotransferase, EC 2.7.8.6
   UDP-galactose + Undecaprenylphosphate <-> UMP + alpha-D-Galactosyl-diphosphoundecaprenol  (cytosol)
   Genes: 1227363_._6_._peg_._967

superpathway of chorismate metabolism
1. GTP 7,8-8,9-dihydrolase, EC 3.5.4.16
   H2O + GTP -> Formate + H+ + 7,8-Dihydroneopterin 3'-triphosphate  (cytosol)
   Genes: 1227363_._6_._peg_._397
2. 1,4-dihydroxy-2-naphthoate octaprenyltransferase, EC 2.5.1.74
   1-4-Dihydroxy-2-naphthoate + Farnesylfarnesylgeraniol -> CO2 + PPi + 2-Demethylmenaquinol 8  (cytosol)

Polycyclic aromatic hydrocarbon degradation
1. rxn03921, EC 1.2.1.-
   H2O + NAD + 1-Hydroxy-2-naphthaldehyde <-> NADH + 2 H+ + 1-Hydroxy-2-naphthoate  (cytosol)
   Genes: 1227363_._6_._peg_._391
2. 2-formylbenzoate:NAD+ oxidoreductase, EC 1.2.1.78
   H2O + NAD + o-Formylbenzoic acid <-> NADH + 2 H+ + Phthalate  (cytosol)
   Genes: 1227363_._6_._peg_._391

Lysine degradation
1. 6-Amino-2-oxohexanoate cyclation
   2-Oxo-6-aminocaproate -> H2O + H+ + delta1-Piperideine-2-carboxylate  (cytosol)
2. N2-(D-1-carboxylethyl)-L-lysine:NADP+ oxidoreductase (L-lysine-forming), EC 1.5.1.16
   H2O + NADP + Lysopine <-> NADPH + Pyruvate + L-Lysine + H+  (cytosol)
   Genes: 1227363_._6_._peg_._756

Chloroalkane and chloroalkene degradation
1. trans-3-Chloro-2-propene-1-ol:NAD+ oxidoreductase, EC 1.1.1.1
   NAD + trans-3-Chloro-2-propene-1-ol <-> NADH + H+ + 3-Chloroallyl aldehyde  (cytosol)
   Genes: 1227363_._6_._peg_._211 or 1227363_._6_._peg_._503
2. cis-3-Chloro-2-propene-1-ol:NAD+ oxidoreductase, EC 1.1.1.1
   NAD + cis-3-Chloro-2-propene-1-ol <-> NADH + H+ + cis-3-Chloroallyl aldehyde  (cytosol)
   Genes: 1227363_._6_._peg_._211 or 1227363_._6_._peg_._503

Flavone and flavonol biosynthesis
1. S-Adenosyl-L-methionine:5,7,4'-trihydroxyflavone 4'-O-methyltransferase, EC 2.1.1.75
   S-Adenosyl-L-methionine + Apigenin <-> S-Adenosyl-homocysteine + H+ + Acacetin  (cytosol)
   Genes: 1227363_._6_._peg_._55

Butanoate metabolism
1. (R)-Acetoin racemase, EC 5.1.2.4
   ACTN <-> (S)-Acetoin  (cytosol)
   Genes: 1227363_._6_._peg_._1315

rubber biosynthesis
1. Farnesyl diphosphate:Isopentenyl diphosphate farnesyl cistransferase, EC 2.5.1.-
   Isopentenyldiphosphate + Farnesyldiphosphate -> PPi + H+ + trans,trans,cis-Geranylgeranyl diphosphate  (cytosol)
   Genes: 1227363_._6_._peg_._1294

Phenylalanine, tyrosine and tryptophan biosynthesis
1. L-arogenate:2-oxoglutarate aminotransferase, EC 2.6.1.57, 2.6.1.78
   Oxaloacetate + Pretyrosine <-> L-Aspartate + Prephenate  (cytosol)
   Genes: 1227363_._6_._peg_._1168

sophoraflavanone G biosynthesis
1. dimethylallyl-diphosphate:leachianone-G 2''-dimethylallyltransferase, EC 2.5.1.71
   DMAPP + Leachianone G <-> PPi + H+ + Sophoraflavanone G  (cytosol)
   Genes: 1227363_._6_._peg_._1329

Fatty Acid Degradation
1. primary_alcohol:NAD+ oxidoreductase, EC 1.1.1.1, 1.1.1.71
   NAD + 1-Alcohol <-> NADH + H+ + RCHO  (cytosol)
   Genes: 1227363_._6_._peg_._211 or 1227363_._6_._peg_._503
2. Acetyl-CoA:acetyl-CoA C-acetyltransferase, EC 2.3.1.9
   2 Acetyl-CoA -> CoA + Acetoacetyl-CoA  (cytosol)

heterolactic fermentation
1. rxn11040, EC 1.1.1.343, 1.1.1.44
   NAD + 6-Phospho-D-gluconate <-> NADH + CO2 + D-Ribulose5-phosphate  (cytosol)
   Genes: 1227363_._6_._peg_._1083

Tryptophan metabolism
1. rxn03366, EC 1.2.1.-
   H2O + NADP + 5-(2'-Formylethyl)-4,6-dihydroxypicolinate <-> NADPH + 2 H+ + 5-(2'-Carboxyethyl)-4,6-dihydroxypicolinate  (cytosol)
   Genes: 1227363_._6_._peg_._391
2. rxn03365, EC 1.2.1.-
   H2O + NAD + 5-(2'-Formylethyl)-4,6-dihydroxypicolinate <-> NADH + 2 H+ + 5-(2'-Carboxyethyl)-4,6-dihydroxypicolinate  (cytosol)
   Genes: 1227363_._6_._peg_._391

ATP biosynthesis
1. F(1)-ATPase, EC 3.6.3.14, 7.1.2.2
   ADP [cytosol] + Phosphate [cytosol] + 4 H+ [extracellular] <-> H2O [cytosol] + ATP [cytosol] + 3 H+ [cytosol]
   Genes: 1227363_._6_._peg_._862 and 1227363_._6_._peg_._863 and 1227363_._6_._peg_._864 and 1227363_._6_._peg_._865 and 1227363_._6_._peg_._866

D-Alanine metabolism
1. alanine racemase, EC 5.1.1.1
   L-Alanine <-> D-Alanine  (cytosol)
   Genes: 1227363_._6_._peg_._1457
2. D-AlanineD-Alanine ligase (ADP-forming), EC 6.3.2.4
   ATP + 2 D-Alanine -> ADP + Phosphate + H+ + Ala-Ala  (cytosol)

Citrate cycle (TCA cycle)
1. (S)-malate hydro-lyase (fumarate-forming), EC 4.2.1.2
   L-Malate <-> H2O + Fumarate  (cytosol)
   Genes: 1227363_._6_._peg_._703

Lipopolysaccharide biosynthesis
1. CTP:3-deoxy-D-manno-octulosonate cytidylyltransferase, EC 2.7.7.38
   CTP + KDO -> PPi + H+ + CMP-KDO  (cytosol)
   Genes: 1227363_._6_._peg_._1293

superpathway of methylglyoxal degradation
1. D-lactate dehydrogenase, EC 1.1.-.-, 1.1.2.4, 1.1.5.-
   D-Lactate + Ubiquinone-8 -> Pyruvate + Ubiquinol-8  (cytosol)
   Genes: 1227363_._6_._peg_._1431

Carotenoid biosynthesis
1. violaxanthin-neoxanthin isomerase (epoxide-opening), EC 5.3.99.9
   Violaxanthin <-> Neoxanthin  (cytosol)
   Genes: 1227363_._6_._peg_._406 or 1227363_._6_._peg_._414 or 1227363_._6_._peg_._748
2. violaxanthin-neoxanthin isomerase (epoxide-opening), EC 5.3.99.9
   9'-cis-Neoxanthin <-> 9-cis-Violaxanthin  (cytosol)
   Genes: 1227363_._6_._peg_._406 or 1227363_._6_._peg_._414 or 1227363_._6_._peg_._748

Cyanoamino acid metabolism
1. (Z)-phenylacetaldehyde-oxime hydro-lyase, EC 4.99.1.7
   (Z)-Phenylacetaldehyde oxime <-> H2O + Benzyl cyanide  (cytosol)
   Genes: 1227363_._6_._peg_._1457

Metabolism of xenobiotics by cytochrome P450
1. Trichloroethanol:NAD+ oxidoreductase, EC 1.1.1.1
   NADH + H+ + Chloral hydrate <-> H2O + NAD + Trichloroethanol  (cytosol)
   Genes: 1227363_._6_._peg_._211 or 1227363_._6_._peg_._503

Ascorbate and aldarate metabolism
1. rxn07493, EC 2.7.7.-, 2.7.7.69
   Phosphate + H+ + GDP-L-galactose <-> GDP + L-Galactose 1-phosphate  (cytosol)
   Genes: 1227363_._6_._peg_._1221

Glycosphingolipid biosynthesis - ganglio series
1. CMP-N-acetylneuraminate:alpha-N-acetylneuraminyl-2,3-beta-D-galactoside alpha-2,8-N-acetylneuraminyltransferase, EC 2.4.99.8
   CMP-N-acetylneuraminate + GM3 <-> CMP + H+ + GD3  (cytosol)
   Genes: 1227363_._6_._peg_._1272

Benzoate degradation
1. 4-Carboxymuconolactone carboxy-lyase, EC 4.1.1.44
   H+ + 4-Carboxymuconolactone -> CO2 + 3-oxoadipate-enol-lactone  (cytosol)
   Genes: 1227363_._6_._peg_._420

L-lysine biosynthesis V
1. rxn04658, EC 1.2.1.-
   NADPH + H+ + N2-Acetyl-L-aminoadipyl-delta-phosphate -> NADP + Phosphate + N2-Acetyl-L-aminoadipate semialdehyde  (cytosol)
   Genes: 1227363_._6_._peg_._391

Drug metabolism - other enzymes
1. 5'-deoxy-5-fluorocytidine aminohydrolase, EC 3.5.4.5
   H2O + H+ + 5'-Deoxy-5-fluorocytidine <-> NH3 + Doxifluridine  (cytosol)
   Genes: 1227363_._6_._peg_._1275

C5-Branched dibasic acid metabolism
1. methyloxaloacetate carboxy-lyase (2-oxobutanoate-forming), EC 4.1.1.3
   CO2 + 2-Oxobutyrate <-> H+ + Methyloxaloacetate  (cytosol)
   Genes: 1227363_._6_._peg_._1191

Tyrosine metabolism
1. 3,4-Dihydroxyphenylethyleneglycol:NAD+ oxidoreductase, EC 1.1.1.1
   NAD + 3,4-Dihydroxyphenylethyleneglycol <-> NADH + H+ + 3,4-Dihydroxymandelaldehyde  (cytosol)
   Genes: 1227363_._6_._peg_._211 or 1227363_._6_._peg_._503

sedoheptulose bisphosphate bypass
1. ATP:Sedoheptulose 7-phosphate 1-phosphotransferase, EC 2.7.1.11
   ATP + Sedoheptulose7-phosphate <-> ADP + H+ + Sedoheptulose 1,7-bisphosphate  (cytosol)
   Genes: 1227363_._6_._peg_._1242 or (1227363_._6_._peg_._1408 or 1227363_._6_._peg_._171)

pentose phosphate pathway (oxidative branch) I
1. D-glucose-6-phosphate:NADP+ 1-oxidoreductase, EC 1.1.1.363, 1.1.1.49
   NADP + D-glucose-6-phosphate <-> NADPH + H+ + 6-phospho-D-glucono-1-5-lactone  (cytosol)
   Genes: 1227363_._6_._peg_._897

Histidine metabolism
1. 5-Formiminotetrahydrofolate:L-glutamate N-formiminotransferase, EC 2.1.2.5
   L-Glutamate + 5-Formiminotetrahydrofolate <-> Tetrahydrofolate + N-Formimino-L-glutamate  (cytosol)
   Genes: 1227363_._6_._peg_._1320

superpathway of ergosterol biosynthesis I
1. Squalene synthase, EC 2.5.1.21
   NADP + 2 PPi + H+ + Supraene -> NADPH + 2 Farnesyldiphosphate  (cytosol)

poly(ribitol phosphate) wall teichoic acid biosynthesis I (B. subtilis)
1. UDP-N-acetyl-D-mannosamine:N-acetyl-beta-D-glucosaminyldiphosphoundecaprenol beta-1,4-N-acetylmannosaminyltransferase, EC 2.4.1.187
   UDP-N-acetyl-D-mannosamine + Undecaprenyl diphospho N-acetyl-glucosamine -> UDP + N-Acetyl-beta-D-mannosaminyl-1,4-N-acetyl-D- glucosaminyldiphosphoundecaprenol  (cytosol)

L-leucine degradation I
1. 4-methyl-2-oxopentanoate:NAD+ oxidoreductase (CoA-mehtylpropanoylating), EC 1.2.1.25
   NAD + CoA + 4MOP -> NADH + CO2 + Isovaleryl-CoA  (cytosol)

enterobacterial common antigen biosynthesis
1. UDP-N-acetyl-D-glucosamine:undecaprenyl-phosphate N-acetyl-D-glucosamine phosphotransferase, EC 2.7.8.33
   UDP-N-acetylglucosamine + Undecaprenylphosphate -> UMP + Undecaprenyl diphospho N-acetyl-glucosamine  (cytosol)

L-isoleucine degradation I
1. (S)-3-methyl-2-oxopentanoate:NAD+ 2-oxidoreductase (CoA-methylbutanoylating), EC 1.2.1.-, 1.2.1.25
   NAD + CoA + 3MOP -> NADH + CO2 + 2-Methylbutyryl-CoA  (cytosol)